One subsystem of AGORA2 Escherichia coli O111 H11 str CVM9534, a genome-scale metabolic model of Escherichia coli O111 H11 str CVM9534, version 2.01: 17 reactions and 22 genes.

1. Formate Dehydrogenase, EC 1.2.1.2
   Formate + Nicotinamide adenine dinucleotide -> Carbon dioxide + Nicotinamide adenine dinucleotide - reduced  (cytosol)
   Genes: BE43_RS20320 or BE43_RS20330 or BE43_RS20325 or BE43_RS07570 or BE43_RS13295 or BE43_RS13285 or BE43_RS13290 or BE43_RS13305
   Rhea 15988; KEGG R00519; MetaNetX MNXR99475

2. Glycolaldehyde dehydrogenase, EC 1.2.1.21
   glycolaldehyde + Water + Nicotinamide adenine dinucleotide <-> glycolate + 2 proton + Nicotinamide adenine dinucleotide - reduced  (cytosol)
   Genes: BE43_RS10740
   MetaNetX MNXR2565

3. Glycolate oxidase, EC 1.1.3.15
   glycolate + O2 -> glyoxylate + Hydrogen peroxide  (cytosol)
   Genes: BE43_RS03610 and unknown gene
   Rhea 25314; KEGG R00475; MetaNetX MNXR100338

4. glyoxalate carboligase, EC 4.1.1.47
   2 glyoxylate + proton -> 2-Hydroxy-3-oxopropanoate + Carbon dioxide  (cytosol)
   Genes: BE43_RS05440
   MetaNetX MNXR2736

5. hydroxypyruvate isomerase, EC 5.3.1.22
   3-hydroxypyruvate <-> 2-Hydroxy-3-oxopropanoate  (cytosol)
   Genes: BE43_RS09280
   MetaNetX MNXR3014

6. tartronate semialdehyde reductase irreversible
   2-Hydroxy-3-oxopropanoate + proton + Nicotinamide adenine dinucleotide - reduced -> D-glycerate + Nicotinamide adenine dinucleotide  (cytosol)
   Genes: BE43_RS20860

7. tartronate semialdehyde reductase, NADP, EC 1.1.1.60
   2-Hydroxy-3-oxopropanoate + proton + Nicotinamide adenine dinucleotide phosphate - reduced <-> D-glycerate + Nicotinamide adenine dinucleotide phosphate  (cytosol)
   Genes: BE43_RS20860
   MetaNetX MNXR6034

8. Glyoxylate synthase, reversible, EC 2.3.3.9
   Coenzyme A + proton + L-malate <-> Acetyl-CoA + glyoxylate + Water  (cytosol)
   Genes: 1165946.3.4487_44.peg or 1165946.3.693_45.peg
   MetaNetX MNXR3388

9. Glycolate oxidase, EC 1.1.3.15
   glycolate + Ubiquinone-8 -> glyoxylate + Ubiquinol-8  (cytosol)
   Genes: BE43_RS03610 and BE43_RS03605 and BE43_RS03600
   MetaNetX MNXR55600

10. Glycolate oxidase, EC 1.1.3.15
   glycolate + Menaquinone 8 -> glyoxylate + Menaquinol 8  (cytosol)
   Genes: BE43_RS03610 and BE43_RS03600 and BE43_RS03605
   MetaNetX MNXR69173

11. Glycolate oxidase, EC 1.1.3.15
   2-Demethylmenaquinone 8 + glycolate -> 2-Demethylmenaquinol 8 + glyoxylate  (cytosol)
   Genes: BE43_RS03610 and BE43_RS03605 and BE43_RS03600
   MetaNetX MNXR69174

12. lacaldehyde reductase (S-propane-1,2-diol forming), EC 1.1.1.77
   proton + (S)-lactaldehyde + Nicotinamide adenine dinucleotide - reduced <-> (S)-propane-1,2-diol + Nicotinamide adenine dinucleotide  (cytosol)
   Genes: BE43_RS08950
   Rhea 15936; KEGG R02258; MetaNetX MNXR95714

13. Phosphoglycolate Phosphatase, EC 3.1.3.18
   2-phosphonatoglycolate(3-) + Water -> glycolate + hydrogenphosphate  (cytosol)
   Genes: BE43_RS19720
   MetaNetX MNXR4193

14. (R,R)-tartrate carboxy-lyase (D-glycerate-forming), irreversible
   proton + L-tartrate -> Carbon dioxide + D-glycerate  (cytosol)
   Genes: BE43_RS22900 and BE43_RS22900

15. L(+)-tartrate dehydratase, EC 4.2.1.32
   L-tartrate -> Water + Oxaloacetate  (cytosol)
   Genes: BE43_RS22560 or BE43_RS22565
   MetaNetX MNXR8544

16. tartrate dehydrogenase, EC 1.1.1.93
   Nicotinamide adenine dinucleotide + L-tartrate <-> proton + Nicotinamide adenine dinucleotide - reduced + Oxaloglycolate  (cytosol)
   Genes: BE43_RS22900 and BE43_RS22900
   MetaNetX MNXR93883

17. meso-Tartaric acid:NAD+ oxidoreductase, EC 1.1.1.93
   Nicotinamide adenine dinucleotide + meso-Tartrate <-> proton + Nicotinamide adenine dinucleotide - reduced + Oxaloglycolate  (cytosol)
   Genes: BE43_RS22900 and BE43_RS22900
   MetaNetX MNXR7120

Subsystem: Glyoxylate and dicarboxylate metabolism